SRR22360833_bin.19 (ParkinsonLab/Chicken_microbiome): ammonia assimilation cycle II
Organism: an organism or community that the file does not name
3 reactions and 1 gene.

1. L-Glutamate:ammonia ligase (ADP-forming), EC 6.3.1.2
   NH3 + ATP + L-Glutamate → H+ + ADP + Phosphate + L-Glutamine  (cytosol)
   Genes: k141_3248_30948_32360

2. glutamine synthetase, putative, EC 6.3.1.2
   NH3 + ATP + Undecaprenyl-diphospho-N-acetylmuramoyl-(N-acetylglucosamine)-L-alanyl-D-glutamyl-L-lysyl-D-alanyl-D-alanine → H+ + ADP + Phosphate + Undecaprenyl-diphospho-N-acetylmuramoyl-(N-acetylglucosamine)-L-alanyl-D-glutaminyl-L-lysyl-D-alanyl-D-alanine  (cytosol)
   Genes: k141_3248_30948_32360

3. glutamine synthetase, putative, EC 6.3.1.2
   NH3 + ATP + Undecaprenyl-diphospho-N-acetylmuramoyl--N-acetylglucosamine-L-ala-D-glu-meso-2-6-diaminopimeloyl-D-ala-D-ala → H+ + ADP + Phosphate + Undecaprenyl-diphospho-N-acetylmuramoyl-(N-acetylglucosamine)-L-alanyl-D-glutaminyl-meso-2,6-diaminopimeloyl-D-alanyl-D-alanine  (cytosol)
   Genes: k141_3248_30948_32360